Alanine and aspartate metabolism in Escherichia coli chi7122
Subsystem of AGORA2 Escherichia coli chi7122, a genome-scale metabolic model of Escherichia coli chi7122, version 2.01. It holds 12 reactions and 17 genes.

1. Alanine Racemase (ALAR), EC 5.1.1.1
   L-alanine <-> D-alanine  (cytosol)
   Genes: 475609.3.1289.peg or 475609.3.4280.peg

2. D-alanine--D-alanine ligase (EC 6.3.2.4) (ALAALA)
   2 D-alanine + ATP -> ADP + D-Alanyl-D-alanine + H+ + phosphate  (cytosol)

3. D-Amino acid dehydrogenase (DAAD), EC 1.4.99.1
   D-alanine + FAD + H2O -> FADH2 + Ammonium + Pyruvate  (cytosol)
   Genes: WP_001266908.1 or BN16_RS15595

4. N-Acetyl-L-Aspartate Amidohydrolase (NACASPAH), EC 3.5.1.15
   N-acetyl-L-aspartate(2-) + H2O -> Acetate + L-aspartate  (cytosol)
   Genes: BN16_RS12960

5. Argininosuccinate Synthase (ARGSS), EC 6.3.4.5
   L-aspartate + ATP + L-citrulline -> AMP + N(omega)-(L-Arginino)succinate + H+ + Diphosphate  (cytosol)
   Genes: 475609.3.3361_23.peg

6. Argininosuccinate Lyase (ARGSL), EC 4.3.2.1
   N(omega)-(L-Arginino)succinate <-> L-arginine + Fumarate  (cytosol)
   Genes: 475609.3.1250_25.peg or 475609.3.4160_26.peg

7. Asparagine Synthase (Glutamine-Hydrolysing) (ASNS1), EC 6.3.5.4
   L-aspartate + ATP + L-glutamine + H2O -> AMP + L-asparagine + L-glutamate + H+ + Diphosphate  (cytosol)
   Genes: 475609.3.687_11.peg

8. L Aspartate ammonia ligase ADP forming (ASPNH4L)
   L-aspartate + ATP + Ammonium <-> ADP + L-asparagine + H+ + phosphate  (cytosol)
   Genes: BN16_RS06985

9. L-Asparagine Amidohydrolase / Cyanoamino Acid Metabolism / Nitrogen Metabolism Ec:3.5.1.1 Ec:3.5.1.38 (r0127)
   L-asparagine + H2O -> L-aspartate + Ammonium  (cytosol)
   Genes: 475609.3.1868_16.peg or 475609.3.3117_15.peg

10. asparagine synthetase (ASNS2), EC 6.3.1.1
   L-aspartate + ATP + Ammonium -> AMP + L-asparagine + H+ + Diphosphate  (cytosol)
   Genes: 475609.3.3947.peg

11. L-aspartase (ASPT), EC 4.3.1.1
   L-aspartate -> Fumarate + Ammonium  (cytosol)
   Genes: BN16_RS01405 or WP_000069437.1

12. Aspartate Transaminase (ASPTA), EC 2.6.1.1
   2-Oxoglutarate + L-aspartate <-> L-glutamate + Oxaloacetate  (cytosol)
   Genes: 475609.3.1038.peg or 475609.3.4622.peg

Genes: 475609.3.1289.peg, 475609.3.4280.peg, 475609.3.1250_25.peg, 475609.3.4160_26.peg, 475609.3.3361_23.peg, 475609.3.687_11.peg, 475609.3.3947.peg, BN16_RS06985, BN16_RS01405, WP_000069437.1, 475609.3.1038.peg, 475609.3.4622.peg, WP_001266908.1, BN16_RS15595, BN16_RS12960, 475609.3.1868_16.peg, 475609.3.3117_15.peg